blankName (SysBioChalmers/Yarrowia_Multifactor): Reactions with no subsystem (part 1 of 3)
Organism: Yarrowia lipolytica CLIB122
1000 reactions and 894 genes.

1. taurcholate via ABC system
   ATP [cytoplasm] + H2O [cytoplasm] + taurocholic acid [cytoplasm] => H+_p+1 [cytoplasm] + ADP [cytoplasm] + phosphate [cytoplasm] + taurocholic acid [vacuole] Closed in the default model.

2. 4-amino-5-hydroxymethyl-2-methylpyrimidine synthetase
   2 H+_p+1 + 5'-phosphoribosyl-5-aminoimidazole + 0.833323 prot_standard => glycolaldehyde + phosphate + 4-amino-5-hydroxymethyl-2-methylpyrimidine  (cytoplasm)

3. ATP deamination
   H+_p+1 + ATP + H2O => ammonium + ITP  (cytoplasm)

4. dATP deamination
   H+_p+1 + H2O + dATP => ammonium + dITP  (cytoplasm)

5. ADP deamination
   H+_p+1 + ADP + H2O => ammonium + IDP  (cytoplasm)

6. dADP deamination
   H+_p+1 + H2O + dADP => ammonium + dIDP  (cytoplasm)

7. L-2-amino-3-oxobutanoate decarboxylation (spontaneous)
   H+_p+1 + L-2-amino-3-oxobutanoate => aminoacetone + carbon dioxide  (cytoplasm)

8. thiazole phosphate synthesis (ribose 5-phosphate)
   H+_p+1 + L-glycine + L-cysteine + O-acetyl-L-homoserine + ribose-5-phosphate + 0.833323 prot_standard => gamma-aminobutyrate + acetate + 3 H2O + ammonium + pyruvate + 4-methyl-5-(2-phosphonooxyethyl)thiazole + carbon dioxide  (cytoplasm)

9. thiazole phosphate synthesis (xylulose 5-phosphate)
   H+_p+1 + L-glycine + L-cysteine + O-acetyl-L-homoserine + D-xylulose 5-phosphate + 0.833323 prot_standard => gamma-aminobutyrate + acetate + 3 H2O + ammonium + pyruvate + 4-methyl-5-(2-phosphonooxyethyl)thiazole + carbon dioxide  (cytoplasm)

10. alcohol dehydrogenase, (acetaldehyde to ethanol)
   H+_p+1 + NADH + acetaldehyde + 0.00294087 prot_Q6CGT5 => NAD + ethanol  (cytoplasm)
   Genes: YALI0A16379g

11. L-1-pyrroline-3-hydroxy-5-carboxylate spontaneous conversion to L-4-hydroxyglutamate semialdehyde
   H2O + H+_p+1 + 1-pyrroline-3-hydroxy-5-carboxylic acid => L-4-hydroxyglutamic semialdehyde  (mitochondrion)

12. spontaneous 2-amino-3-carboxymuconate-6-semialdehyde to quinolinate
   2-amino-3-carboxymuconate-6-semialdehyde => H2O + quinolinate  (cytoplasm)

13. reduced glutathione via ABC system
   ATP [cytoplasm] + H2O [cytoplasm] + glutathione [cytoplasm] => H+_p+1 [cytoplasm] + ADP [cytoplasm] + phosphate [cytoplasm] + glutathione [vacuole] Closed in the default model.

14. carbohydrate pseudoreaction
   1.1851 (1-3)-beta-D-glucan + 0.296275 mannan + 0.00861753 trehalose + 1.09083 chitin_H2O(C8H13NO5)n => 1.2562 carbohydrate  (cytoplasm)

15. biomass pseudoreaction
   24.3031 ATP + protein + lipids + carbohydrate + DNA + RNA + ion + 24.3031 H2O => 24.3031 H+_p+1 + biomass + 24.3031 ADP + 24.3031 phosphate  (cytoplasm)

16. ion pseudoreaction
   0.02 sulphate => ion  (cytoplasm)

17. usage_prot_A0A1D8ND08
   prot_pool => prot_A0A1D8ND08  (cytoplasm)
   Genes: YALI1D03865g

18. usage_prot_B5FVA8
   prot_pool => prot_B5FVA8  (cytoplasm)
   Genes: YALI0B01771g

19. usage_prot_B5FVB8
   prot_pool => prot_B5FVB8  (cytoplasm)
   Genes: YALI0B21527g

20. usage_prot_B5FVG3
   prot_pool => prot_B5FVG3  (cytoplasm)
   Genes: YALI0E32164g

21. usage_prot_B5FVG6
   prot_pool => prot_B5FVG6  (cytoplasm)
   Genes: YALI0E32736g

22. usage_prot_B5FVH7
   prot_pool => prot_B5FVH7  (cytoplasm)
   Genes: YALI0E12628g

23. usage_prot_B5RSK7
   prot_pool => prot_B5RSK7  (cytoplasm)
   Genes: YALI0F04114g

24. usage_prot_F2Z5Z3
   prot_pool => prot_F2Z5Z3  (cytoplasm)
   Genes: YALI0A10659g

25. usage_prot_F2Z5Z5
   prot_pool => prot_F2Z5Z5  (cytoplasm)
   Genes: YALI0B07667g

26. usage_prot_F2Z5Z7
   prot_pool => prot_F2Z5Z7  (cytoplasm)
   Genes: YALI0B09361g

27. usage_prot_F2Z623
   prot_pool => prot_F2Z623  (cytoplasm)
   Genes: YALI0B01848g

28. usage_prot_F2Z627
   prot_pool => prot_F2Z627  (cytoplasm)
   Genes: YALI0E27654g

29. usage_prot_F2Z630
   prot_pool => prot_F2Z630  (cytoplasm)
   Genes: YALI0C23859g

30. usage_prot_F2Z650
   prot_pool => prot_F2Z650  (cytoplasm)
   Genes: YALI0E01056g

31. usage_prot_F2Z653
   prot_pool => prot_F2Z653  (cytoplasm)
   Genes: YALI0A08998g

32. usage_prot_F2Z672
   prot_pool => prot_F2Z672  (cytoplasm)
   Genes: YALI0B22308g

33. usage_prot_F2Z678
   prot_pool => prot_F2Z678  (cytoplasm)
   Genes: YALI0E17787g

34. usage_prot_F2Z685
   prot_pool => prot_F2Z685  (cytoplasm)
   Genes: YALI0A20350g

35. usage_prot_F2Z694
   prot_pool => prot_F2Z694  (cytoplasm)
   Genes: YALI0D08228g

36. usage_prot_F2Z695
   prot_pool => prot_F2Z695  (cytoplasm)
   Genes: YALI0F19712g

37. usage_prot_F2Z697
   prot_pool => prot_F2Z697  (cytoplasm)
   Genes: YALI0C22616g

38. usage_prot_F2Z699
   prot_pool => prot_F2Z699  (cytoplasm)
   Genes: YALI0F25135g

39. usage_prot_F2Z6C9
   prot_pool => prot_F2Z6C9  (cytoplasm)
   Genes: YALI0D04422g

40. usage_prot_F2Z6G2
   prot_pool => prot_F2Z6G2  (cytoplasm)
   Genes: YALI0B11330g

41. usage_prot_F2Z6H3
   prot_pool => prot_F2Z6H3  (cytoplasm)
   Genes: YALI0B13816g

42. usage_prot_F2Z6I5
   prot_pool => prot_F2Z6I5  (cytoplasm)
   Genes: YALI0E15378g

43. usage_prot_F2Z6J3
   prot_pool => prot_F2Z6J3  (cytoplasm)
   Genes: YALI0F01320g

44. usage_prot_F2Z6J4
   prot_pool => prot_F2Z6J4  (cytoplasm)
   Genes: YALI0A09042g

45. usage_prot_O74932
   prot_pool => prot_O74932  (cytoplasm)
   Genes: YALI0E14685g

46. usage_prot_O74934
   prot_pool => prot_O74934  (cytoplasm)
   Genes: YALI0E32835g

47. usage_prot_O74935
   prot_pool => prot_O74935  (cytoplasm)
   Genes: YALI0F10857g

48. usage_prot_O74936
   prot_pool => prot_O74936  (cytoplasm)
   Genes: YALI0D24750g

49. usage_prot_P18120
   prot_pool => prot_P18120  (cytoplasm)
   Genes: YALI0C00407g

50. usage_prot_P29407
   prot_pool => prot_P29407  (cytoplasm)
   Genes: YALI0D12400g

51. usage_prot_P30614
   prot_pool => prot_P30614  (cytoplasm)
   Genes: YALI0F09185g

52. usage_prot_P34229
   prot_pool => prot_P34229  (cytoplasm)
   Genes: YALI0B15059g

53. usage_prot_P38997
   prot_pool => prot_P38997  (cytoplasm)
   Genes: YALI0B15444g

54. usage_prot_P41555
   prot_pool => prot_P41555  (cytoplasm)
   Genes: YALI0C16885g

55. usage_prot_P41923
   prot_pool => prot_P41923  (cytoplasm)
   Genes: YALI0F21527g

56. usage_prot_P41943
   prot_pool => prot_P41943  (cytoplasm)
   Genes: YALI0C23617g

57. usage_prot_P59680
   prot_pool => prot_P59680  (cytoplasm)
   Genes: YALI0D16357g

58. usage_prot_Q05493
   prot_pool => prot_Q05493  (cytoplasm)
   Genes: YALI0E18568g

59. usage_prot_Q12725
   prot_pool => prot_Q12725  (cytoplasm)
   Genes: YALI0F05390g

60. usage_prot_Q12726
   prot_pool => prot_Q12726  (cytoplasm)
   Genes: YALI0F31075g

61. usage_prot_Q6BZP5
   prot_pool => prot_Q6BZP5  (cytoplasm)
   Genes: YALI0F31999g

62. usage_prot_Q6BZQ3
   prot_pool => prot_Q6BZQ3  (cytoplasm)
   Genes: YALI0F31735g

63. ribonucleotide reductase
   ADP [nucleus] + TRX1 [nucleus] + 0.260271 prot_Q6BZQ3 [cytoplasm] => H2O [nucleus] + dADP [nucleus] + TRX1-disulphide [nucleus]
   Genes: YALI0F31735g

64. ribonucleotide reductase
   TRX1 [nucleus] + CDP [nucleus] + 0.213388 prot_Q6BZQ3 [cytoplasm] => H2O [nucleus] + TRX1-disulphide [nucleus] + dCDP [nucleus]
   Genes: YALI0F31735g

65. ribonucleotide reductase
   TRX1 [nucleus] + GDP [nucleus] + 0.383501 prot_Q6BZQ3 [cytoplasm] => H2O [nucleus] + TRX1-disulphide [nucleus] + dGDP [nucleus]
   Genes: YALI0F31735g

66. usage_prot_Q6BZS4
   prot_pool => prot_Q6BZS4  (cytoplasm)
   Genes: YALI0F31273g

67. usage_prot_Q6BZT1
   prot_pool => prot_Q6BZT1  (cytoplasm)
   Genes: YALI0F31119g

68. usage_prot_Q6BZT7
   prot_pool => prot_Q6BZT7  (cytoplasm)
   Genes: YALI0F30987g

69. usage_prot_Q6BZU4
   prot_pool => prot_Q6BZU4  (cytoplasm)
   Genes: YALI0F30833g

70. usage_prot_Q6BZU5
   prot_pool => prot_Q6BZU5  (cytoplasm)
   Genes: YALI0F30811g

71. usage_prot_Q6BZU8
   prot_pool => prot_Q6BZU8  (cytoplasm)
   Genes: YALI0F30745g

72. usage_prot_Q6BZV1
   prot_pool => prot_Q6BZV1  (cytoplasm)
   Genes: YALI0F30679g

73. usage_prot_Q6BZV6
   prot_pool => prot_Q6BZV6  (cytoplasm)
   Genes: YALI0F30569g

74. usage_prot_Q6BZW0
   prot_pool => prot_Q6BZW0  (cytoplasm)
   Genes: YALI0F30481g

75. usage_prot_Q6BZW6
   prot_pool => prot_Q6BZW6  (cytoplasm)
   Genes: YALI0F30349g

76. usage_prot_Q6BZX6
   prot_pool => prot_Q6BZX6  (cytoplasm)
   Genes: YALI0F30129g

77. usage_prot_Q6BZX9
   prot_pool => prot_Q6BZX9  (cytoplasm)
   Genes: YALI0F30063g

78. usage_prot_Q6BZY1
   prot_pool => prot_Q6BZY1  (cytoplasm)
   Genes: YALI0F30019g

79. usage_prot_Q6BZY3
   prot_pool => prot_Q6BZY3  (cytoplasm)
   Genes: YALI0F29975g

80. usage_prot_Q6BZY8
   prot_pool => prot_Q6BZY8  (cytoplasm)
   Genes: YALI0F29843g

81. usage_prot_Q6BZZ0
   prot_pool => prot_Q6BZZ0  (cytoplasm)
   Genes: YALI0F29711g

82. usage_prot_Q6BZZ4
   prot_pool => prot_Q6BZZ4  (cytoplasm)
   Genes: YALI0F29623g

83. usage_prot_Q6BZZ9
   prot_pool => prot_Q6BZZ9  (cytoplasm)
   Genes: YALI0F29337g

84. usage_prot_Q6C009
   prot_pool => prot_Q6C009  (cytoplasm)
   Genes: YALI0F28765g

85. usage_prot_Q6C012
   prot_pool => prot_Q6C012  (cytoplasm)
   Genes: YALI0F28655g

86. usage_prot_Q6C025
   prot_pool => prot_Q6C025  (cytoplasm)
   Genes: YALI0F28369g

87. usage_prot_Q6C031
   prot_pool => prot_Q6C031  (cytoplasm)
   Genes: YALI0F28193g

88. usage_prot_Q6C045
   prot_pool => prot_Q6C045  (cytoplasm)
   Genes: YALI0F27885g

89. usage_prot_Q6C055
   prot_pool => prot_Q6C055  (cytoplasm)
   Genes: YALI0F27665g

90. usage_prot_Q6C071
   prot_pool => prot_Q6C071  (cytoplasm)
   Genes: YALI0F27313g

91. usage_prot_Q6C074
   prot_pool => prot_Q6C074  (cytoplasm)
   Genes: YALI0F27247g

92. usage_prot_Q6C090
   prot_pool => prot_Q6C090  (cytoplasm)
   Genes: YALI0F26785g

93. lysoPA phosphatase, cytoplasm
   1-acyl-sn-glycerol 3-phosphate + H2O + 0.0105005 prot_Q6C090 => 1-monoglyceride + phosphate  (cytoplasm)
   Genes: YALI0F26785g

94. usage_prot_Q6C097
   prot_pool => prot_Q6C097  (cytoplasm)
   Genes: YALI0F26609g

95. usage_prot_Q6C098
   prot_pool => prot_Q6C098  (cytoplasm)
   Genes: YALI0F26587g

96. usage_prot_Q6C0A1
   prot_pool => prot_Q6C0A1  (cytoplasm)
   Genes: YALI0F26521g

97. usage_prot_Q6C0A4
   prot_pool => prot_Q6C0A4  (cytoplasm)
   Genes: YALI0F26455g

98. usage_prot_Q6C0A5
   prot_pool => prot_Q6C0A5  (cytoplasm)
   Genes: YALI0F26433g

99. usage_prot_Q6C0B0
   prot_pool => prot_Q6C0B0  (cytoplasm)
   Genes: YALI0F26323g

100. usage_prot_Q6C0B4
   prot_pool => prot_Q6C0B4  (cytoplasm)
   Genes: YALI0F26191g

101. usage_prot_Q6C0B7
   prot_pool => prot_Q6C0B7  (cytoplasm)
   Genes: YALI0F26125g

102. usage_prot_Q6C0C8
   prot_pool => prot_Q6C0C8  (cytoplasm)
   Genes: YALI0F25817g

103. usage_prot_Q6C0C9
   prot_pool => prot_Q6C0C9  (cytoplasm)
   Genes: YALI0F25795g

104. usage_prot_Q6C0D6
   prot_pool => prot_Q6C0D6  (cytoplasm)
   Genes: YALI0F25641g

105. usage_prot_Q6C0D8
   prot_pool => prot_Q6C0D8  (cytoplasm)
   Genes: YALI0F25597g

106. usage_prot_Q6C0E0
   prot_pool => prot_Q6C0E0  (cytoplasm)
   Genes: YALI0F25553g

107. usage_prot_Q6C0G0
   prot_pool => prot_Q6C0G0  (cytoplasm)
   Genes: YALI0F25047g

108. usage_prot_Q6C0G2
   prot_pool => prot_Q6C0G2  (cytoplasm)
   Genes: YALI0F25003g

109. usage_prot_Q6C0G5
   prot_pool => prot_Q6C0G5  (cytoplasm)
   Genes: YALI0F24937g

110. usage_prot_Q6C0G7
   prot_pool => prot_Q6C0G7  (cytoplasm)
   Genes: YALI0F24893g

111. usage_prot_Q6C0H4
   prot_pool => prot_Q6C0H4  (cytoplasm)
   Genes: YALI0F24673g

112. usage_prot_Q6C0H5
   prot_pool => prot_Q6C0H5  (cytoplasm)
   Genes: YALI0F24651g

113. usage_prot_Q6C0I1
   prot_pool => prot_Q6C0I1  (cytoplasm)
   Genes: YALI0F24475g

114. usage_prot_Q6C0K3
   prot_pool => prot_Q6C0K3  (cytoplasm)
   Genes: YALI0F23947g

115. usage_prot_Q6C0K5
   prot_pool => prot_Q6C0K5  (cytoplasm)
   Genes: YALI0F23903g

116. usage_prot_Q6C0K8
   prot_pool => prot_Q6C0K8  (cytoplasm)
   Genes: YALI0F23837g

117. usage_prot_Q6C0L1
   prot_pool => prot_Q6C0L1  (cytoplasm)
   Genes: YALI0F23749g

118. usage_prot_Q6C0L2
   prot_pool => prot_Q6C0L2  (cytoplasm)
   Genes: YALI0F23727g

119. usage_prot_Q6C0L8
   prot_pool => prot_Q6C0L8  (cytoplasm)
   Genes: YALI0F23573g

120. usage_prot_Q6C0M3
   prot_pool => prot_Q6C0M3  (cytoplasm)
   Genes: YALI0F23463g

121. usage_prot_Q6C0M4
   prot_pool => prot_Q6C0M4  (cytoplasm)
   Genes: YALI0F23441g

122. usage_prot_Q6C0N2
   prot_pool => prot_Q6C0N2  (cytoplasm)
   Genes: YALI0F23243g

123. usage_prot_Q6C0N3
   prot_pool => prot_Q6C0N3  (cytoplasm)
   Genes: YALI0F23221g

124. usage_prot_Q6C0P5
   prot_pool => prot_Q6C0P5  (cytoplasm)
   Genes: YALI0F22825g

125. usage_prot_Q6C0P7
   prot_pool => prot_Q6C0P7  (cytoplasm)
   Genes: YALI0F22781g

126. usage_prot_Q6C0Q5
   prot_pool => prot_Q6C0Q5  (cytoplasm)
   Genes: YALI0F22605g

127. usage_prot_Q6C0Q9
   prot_pool => prot_Q6C0Q9  (cytoplasm)
   Genes: YALI0F22517g

128. usage_prot_Q6C0S5
   prot_pool => prot_Q6C0S5  (cytoplasm)
   Genes: YALI0F22121g

129. usage_prot_Q6C0U0
   prot_pool => prot_Q6C0U0  (cytoplasm)
   Genes: YALI0F21791g

130. usage_prot_Q6C0W3
   prot_pool => prot_Q6C0W3  (cytoplasm)
   Genes: YALI0F21219g

131. usage_prot_Q6C0W4
   prot_pool => prot_Q6C0W4  (cytoplasm)
   Genes: YALI0F21197g

132. usage_prot_Q6C0W8
   prot_pool => prot_Q6C0W8  (cytoplasm)
   Genes: YALI0F21109g

133. usage_prot_Q6C0X8
   prot_pool => prot_Q6C0X8  (cytoplasm)
   Genes: YALI0F20900g

134. usage_prot_Q6C0Y3
   prot_pool => prot_Q6C0Y3  (cytoplasm)
   Genes: YALI0F20790g

135. usage_prot_Q6C0Y7
   prot_pool => prot_Q6C0Y7  (cytoplasm)
   Genes: YALI0F20702g

136. usage_prot_Q6C0Z3
   prot_pool => prot_Q6C0Z3  (cytoplasm)
   Genes: YALI0F20570g

137. usage_prot_Q6C0Z6
   prot_pool => prot_Q6C0Z6  (cytoplasm)
   Genes: YALI0F20504g

138. usage_prot_Q6C104
   prot_pool => prot_Q6C104  (cytoplasm)
   Genes: YALI0F20328g

139. usage_prot_Q6C105
   prot_pool => prot_Q6C105  (cytoplasm)
   Genes: YALI0F20306g

140. usage_prot_Q6C107
   prot_pool => prot_Q6C107  (cytoplasm)
   Genes: YALI0F20262g

141. usage_prot_Q6C109
   prot_pool => prot_Q6C109  (cytoplasm)
   Genes: YALI0F20218g

142. usage_prot_Q6C122
   prot_pool => prot_Q6C122  (cytoplasm)
   Genes: YALI0F19866g

143. usage_prot_Q6C137
   prot_pool => prot_Q6C137  (cytoplasm)
   Genes: YALI0F19536g

144. usage_prot_Q6C138
   prot_pool => prot_Q6C138  (cytoplasm)
   Genes: YALI0F19514g

145. 1-acyl-sn-gylcerol-3-phosphate acyltransferase
   acyl-CoA [endoplasmic reticulum membrane] + 1-acyl-sn-glycerol 3-phosphate [endoplasmic reticulum membrane] + 0.48651 prot_Q6C138 [cytoplasm] => coenzyme A [endoplasmic reticulum membrane] + phosphatidate [endoplasmic reticulum membrane]
   Genes: YALI0F19514g

146. usage_prot_Q6C140
   prot_pool => prot_Q6C140  (cytoplasm)
   Genes: YALI0F19470g

147. usage_prot_Q6C141
   prot_pool => prot_Q6C141  (cytoplasm)
   Genes: YALI0F19448g

148. usage_prot_Q6C152
   prot_pool => prot_Q6C152  (cytoplasm)
   Genes: YALI0F19184g

149. usage_prot_Q6C158
   prot_pool => prot_Q6C158  (cytoplasm)
   Genes: YALI0F19052g

150. DAG kinase
   diglyceride [endoplasmic reticulum membrane] + CTP [endoplasmic reticulum membrane] + 0.248545 prot_Q6C158 [cytoplasm] => CDP [endoplasmic reticulum membrane] + H+_p+1 [endoplasmic reticulum membrane] + phosphatidate [endoplasmic reticulum membrane]
   Genes: YALI0F19052g

151. usage_prot_Q6C177
   prot_pool => prot_Q6C177  (cytoplasm)
   Genes: YALI0F18590g

152. usage_prot_Q6C181
   prot_pool => prot_Q6C181  (cytoplasm)
   Genes: YALI0F18502g

153. usage_prot_Q6C194
   prot_pool => prot_Q6C194  (cytoplasm)
   Genes: YALI0F18216g

154. yUMP synthetase
   uracil + ribose-5-phosphate + 1.59524 prot_Q6C194 => pseudouridine 5'-phosphate + H2O  (cytoplasm)
   Genes: YALI0F18216g

155. yUMP synthetase (reversible)
   pseudouridine 5'-phosphate + H2O + 22.6893 prot_Q6C194 => uracil + ribose-5-phosphate  (cytoplasm)
   Genes: YALI0F18216g

156. yUMP synthetase
   uracil + ribose-5-phosphate + 0.57225 prot_Q6C7U6 => pseudouridine 5'-phosphate + H2O  (cytoplasm)
   Genes: YALI0D25234g

157. yUMP synthetase (reversible)
   pseudouridine 5'-phosphate + H2O + 1.3163 prot_Q6C7U6 => uracil + ribose-5-phosphate  (cytoplasm)
   Genes: YALI0D25234g

158. yUMP synthetase
   uracil + ribose-5-phosphate + 1.76906 prot_Q6CC39 => pseudouridine 5'-phosphate + H2O  (cytoplasm)
   Genes: YALI0C12749g

159. yUMP synthetase (reversible)
   pseudouridine 5'-phosphate + H2O + 3.58728 prot_Q6CC39 => uracil + ribose-5-phosphate  (cytoplasm)
   Genes: YALI0C12749g

160. pyrimidine-nucleoside phosphorylase (uracil) (reversible)
   uracil + alpha-D-ribose 1-phosphate + 0.833323 prot_standard => uridine + phosphate  (cytoplasm)

161. pyrimidine-nucleoside phosphorylase (uracil)
   uridine + phosphate + 0.833323 prot_standard => uracil + alpha-D-ribose 1-phosphate  (cytoplasm)

162. uridine hydrolase
   uridine + H2O + 0.498125 prot_Q6C307 => uracil + D-ribose  (cytoplasm)
   Genes: YALI0F03597g

163. usage_prot_Q6C1A0
   prot_pool => prot_Q6C1A0  (cytoplasm)
   Genes: YALI0F18084g

164. usage_prot_Q6C1A3
   prot_pool => prot_Q6C1A3  (cytoplasm)
   Genes: YALI0F17996g

165. usage_prot_Q6C1A9
   prot_pool => prot_Q6C1A9  (cytoplasm)
   Genes: YALI0F17820g

166. usage_prot_Q6C1B7
   prot_pool => prot_Q6C1B7  (cytoplasm)
   Genes: YALI0F17644g

167. usage_prot_Q6C1E0
   prot_pool => prot_Q6C1E0  (cytoplasm)
   Genes: YALI0F17138g

168. usage_prot_Q6C1F0
   prot_pool => prot_Q6C1F0  (cytoplasm)
   Genes: YALI0F16896g

169. usage_prot_Q6C1F3
   prot_pool => prot_Q6C1F3  (cytoplasm)
   Genes: YALI0F16819g

170. usage_prot_Q6C1F6
   prot_pool => prot_Q6C1F6  (cytoplasm)
   Genes: YALI0F16709g

171. usage_prot_Q6C1G6
   prot_pool => prot_Q6C1G6  (cytoplasm)
   Genes: YALI0F16423g

172. usage_prot_Q6C1H2
   prot_pool => prot_Q6C1H2  (cytoplasm)
   Genes: YALI0F16291g

173. usage_prot_Q6C1H3
   prot_pool => prot_Q6C1H3  (cytoplasm)
   Genes: YALI0F16225g

174. usage_prot_Q6C1H5
   prot_pool => prot_Q6C1H5  (cytoplasm)
   Genes: YALI0F16181g

175. usage_prot_Q6C1I4
   prot_pool => prot_Q6C1I4  (cytoplasm)
   Genes: YALI0F15983g

176. usage_prot_Q6C1K0
   prot_pool => prot_Q6C1K0  (cytoplasm)
   Genes: YALI0F15631g

177. usage_prot_Q6C1K2
   prot_pool => prot_Q6C1K2  (cytoplasm)
   Genes: YALI0F15587g

178. usage_prot_Q6C1K5
   prot_pool => prot_Q6C1K5  (cytoplasm)
   Genes: YALI0F15433g

179. usage_prot_Q6C1K9
   prot_pool => prot_Q6C1K9  (cytoplasm)
   Genes: YALI0F15345g

180. usage_prot_Q6C1N6
   prot_pool => prot_Q6C1N6  (cytoplasm)
   Genes: YALI0F14729g

181. usage_prot_Q6C1Q9
   prot_pool => prot_Q6C1Q9  (cytoplasm)
   Genes: YALI0F14223g

182. usage_prot_Q6C1R8
   prot_pool => prot_Q6C1R8  (cytoplasm)
   Genes: YALI0F14025g

183. usage_prot_Q6C1S0
   prot_pool => prot_Q6C1S0  (cytoplasm)
   Genes: YALI0F13981g

184. usage_prot_Q6C1S2
   prot_pool => prot_Q6C1S2  (cytoplasm)
   Genes: YALI0F13937g

185. usage_prot_Q6C1S6
   prot_pool => prot_Q6C1S6  (cytoplasm)
   Genes: YALI0F13739g

186. usage_prot_Q6C1T4
   prot_pool => prot_Q6C1T4  (cytoplasm)
   Genes: YALI0F13541g

187. usage_prot_Q6C1T8
   prot_pool => prot_Q6C1T8  (cytoplasm)
   Genes: YALI0F13453g

188. usage_prot_Q6C1V3
   prot_pool => prot_Q6C1V3  (cytoplasm)
   Genes: YALI0F13145g

189. usage_prot_Q6C1W2
   prot_pool => prot_Q6C1W2  (cytoplasm)
   Genes: YALI0F12925g

190. usage_prot_Q6C1X0
   prot_pool => prot_Q6C1X0  (cytoplasm)
   Genes: YALI0F12749g

191. usage_prot_Q6C1X5
   prot_pool => prot_Q6C1X5  (cytoplasm)
   Genes: YALI0F12639g

192. usage_prot_Q6C1Z1
   prot_pool => prot_Q6C1Z1  (cytoplasm)
   Genes: YALI0F12199g

193. usage_prot_Q6C1Z2
   prot_pool => prot_Q6C1Z2  (cytoplasm)
   Genes: YALI0F12177g

194. usage_prot_Q6C1Z6
   prot_pool => prot_Q6C1Z6  (cytoplasm)
   Genes: YALI0F12089g

195. usage_prot_Q6C203
   prot_pool => prot_Q6C203  (cytoplasm)
   Genes: YALI0F11935g

196. usage_prot_Q6C211
   prot_pool => prot_Q6C211  (cytoplasm)
   Genes: YALI0F11759g

197. usage_prot_Q6C216
   prot_pool => prot_Q6C216  (cytoplasm)
   Genes: YALI0F11649g

198. usage_prot_Q6C219
   prot_pool => prot_Q6C219  (cytoplasm)
   Genes: YALI0F11583g

199. usage_prot_Q6C231
   prot_pool => prot_Q6C231  (cytoplasm)
   Genes: YALI0F11297g

200. usage_prot_Q6C234
   prot_pool => prot_Q6C234  (cytoplasm)
   Genes: YALI0F11231g

201. usage_prot_Q6C246
   prot_pool => prot_Q6C246  (cytoplasm)
   Genes: YALI0F10923g

202. usage_prot_Q6C282
   prot_pool => prot_Q6C282  (cytoplasm)
   Genes: YALI0F10010g

203. PC phospholipase A2, lipid particle
   H2O [lipid particle] + phosphatidylcholine [lipid particle] + 0.947732 prot_Q6C282 [cytoplasm] => H+_p+1 [lipid particle] + fatty acid [lipid particle] + 1-acylglycerophosphocholine [lipid particle]
   Genes: YALI0F10010g

204. PE phospholipase A2, lipid particle
   H2O [lipid particle] + phosphatidylethanolamine [lipid particle] + 13.0658 prot_Q6C282 [cytoplasm] => H+_p+1 [lipid particle] + fatty acid [lipid particle] + 1-acylglycerophosphoethanolamine [lipid particle]
   Genes: YALI0F10010g

205. lysoPE acyltransferase, lipid particle
   1-acylglycerophosphoethanolamine [lipid particle] + acyl-CoA [lipid particle] + 0.00166605 prot_Q6C8W4 [cytoplasm] => phosphatidylethanolamine [lipid particle] + coenzyme A [lipid particle]
   Genes: YALI0D16379g

206. 1-acyl-sn-gylcerol-3-phosphate acyltransferase
   acyl-CoA [lipid particle] + 1-acyl-sn-glycerol 3-phosphate [lipid particle] + 0.00161707 prot_Q6C282 [cytoplasm] => phosphatidate [lipid particle] + coenzyme A [lipid particle]
   Genes: YALI0F10010g

207. usage_prot_Q6C284
   prot_pool => prot_Q6C284  (cytoplasm)
   Genes: YALI0F09966g

208. usage_prot_Q6C296
   prot_pool => prot_Q6C296  (cytoplasm)
   Genes: YALI0F09625g

209. usage_prot_Q6C297
   prot_pool => prot_Q6C297  (cytoplasm)
   Genes: YALI0F09603g

210. usage_prot_Q6C299
   prot_pool => prot_Q6C299  (cytoplasm)
   Genes: YALI0F09559g

211. usage_prot_Q6C2A4
   prot_pool => prot_Q6C2A4  (cytoplasm)
   Genes: YALI0F09449g

212. usage_prot_Q6C2A7
   prot_pool => prot_Q6C2A7  (cytoplasm)
   Genes: YALI0F09405g

213. usage_prot_Q6C2B0
   prot_pool => prot_Q6C2B0  (cytoplasm)
   Genes: YALI0F09339g

214. UMP kinase
   UMP [nucleus] + ATP [nucleus] + 0.0304595 prot_Q6C2B0 [cytoplasm] => UDP [nucleus] + ADP [nucleus]
   Genes: YALI0F09339g

215. UMP kinase (reversible)
   UDP [nucleus] + ADP [nucleus] + 3.7102 prot_Q6C2B0 [cytoplasm] => UMP [nucleus] + ATP [nucleus]
   Genes: YALI0F09339g

216. uridylate kinase (dUMP)
   dUMP [nucleus] + ATP [nucleus] + 1.13961 prot_Q6C2B0 [cytoplasm] => dUDP [nucleus] + ADP [nucleus]
   Genes: YALI0F09339g

217. uridylate kinase (dUMP) (reversible)
   dUDP [nucleus] + ADP [nucleus] + 3.98176 prot_Q6C2B0 [cytoplasm] => dUMP [nucleus] + ATP [nucleus]
   Genes: YALI0F09339g

218. usage_prot_Q6C2B3
   prot_pool => prot_Q6C2B3  (cytoplasm)
   Genes: YALI0F09273g

219. usage_prot_Q6C2B4
   prot_pool => prot_Q6C2B4  (cytoplasm)
   Genes: YALI0F09251g

220. usage_prot_Q6C2B5
   prot_pool => prot_Q6C2B5  (cytoplasm)
   Genes: YALI0F09229g

221. usage_prot_Q6C2C1
   prot_pool => prot_Q6C2C1  (cytoplasm)
   Genes: YALI0F09097g

222. usage_prot_Q6C2D8
   prot_pool => prot_Q6C2D8  (cytoplasm)
   Genes: YALI0F08723g

223. usage_prot_Q6C2D9
   prot_pool => prot_Q6C2D9  (cytoplasm)
   Genes: YALI0F08701g

224. usage_prot_Q6C2E3
   prot_pool => prot_Q6C2E3  (cytoplasm)
   Genes: YALI0F08613g

225. usage_prot_Q6C2F2
   prot_pool => prot_Q6C2F2  (cytoplasm)
   Genes: YALI0F08415g

226. usage_prot_Q6C2F8
   prot_pool => prot_Q6C2F8  (cytoplasm)
   Genes: YALI0F08283g

227. NAD diphosphatase
   NAD [peroxisome] + H2O [peroxisome] + 2.01417 prot_Q6C2F8 [cytoplasm] => 2 H+_p+1 [peroxisome] + AMP [peroxisome] + NMN [peroxisome]
   Genes: YALI0F08283g

228. usage_prot_Q6C2F9
   prot_pool => prot_Q6C2F9  (cytoplasm)
   Genes: YALI0F08217g

229. usage_prot_Q6C2G0
   prot_pool => prot_Q6C2G0  (cytoplasm)
   Genes: YALI0F08195g

230. usage_prot_Q6C2G3
   prot_pool => prot_Q6C2G3  (cytoplasm)
   Genes: YALI0F08129g

231. usage_prot_Q6C2G6
   prot_pool => prot_Q6C2G6  (cytoplasm)
   Genes: YALI0F08063g

232. usage_prot_Q6C2H6
   prot_pool => prot_Q6C2H6  (cytoplasm)
   Genes: YALI0F07821g

233. usage_prot_Q6C2I1
   prot_pool => prot_Q6C2I1  (cytoplasm)
   Genes: YALI0F07711g

234. usage_prot_Q6C2K7
   prot_pool => prot_Q6C2K7  (cytoplasm)
   Genes: YALI0F07062g

235. usage_prot_Q6C2K9
   prot_pool => prot_Q6C2K9  (cytoplasm)
   Genes: YALI0F07018g

236. usage_prot_Q6C2L0
   prot_pool => prot_Q6C2L0  (cytoplasm)
   Genes: YALI0F06974g

237. usage_prot_Q6C2L4
   prot_pool => prot_Q6C2L4  (cytoplasm)
   Genes: YALI0F06842g

238. usage_prot_Q6C2L5
   prot_pool => prot_Q6C2L5  (cytoplasm)
   Genes: YALI0F06820g

239. usage_prot_Q6C2L7
   prot_pool => prot_Q6C2L7  (cytoplasm)
   Genes: YALI0F06776g

240. usage_prot_Q6C2M0
   prot_pool => prot_Q6C2M0  (cytoplasm)
   Genes: YALI0F06710g

241. usage_prot_Q6C2M6
   prot_pool => prot_Q6C2M6  (cytoplasm)
   Genes: YALI0F06578g

242. usage_prot_Q6C2N1
   prot_pool => prot_Q6C2N1  (cytoplasm)
   Genes: YALI0F06468g

243. usage_prot_Q6C2N3
   prot_pool => prot_Q6C2N3  (cytoplasm)
   Genes: YALI0F06424g

244. usage_prot_Q6C2Q4
   prot_pool => prot_Q6C2Q4  (cytoplasm)
   Genes: YALI0F05984g

245. usage_prot_Q6C2Q5
   prot_pool => prot_Q6C2Q5  (cytoplasm)
   Genes: YALI0F05962g

246. usage_prot_Q6C2Q9
   prot_pool => prot_Q6C2Q9  (cytoplasm)
   Genes: YALI0F05874g

247. usage_prot_Q6C2S1
   prot_pool => prot_Q6C2S1  (cytoplasm)
   Genes: YALI0F05632g

248. usage_prot_Q6C2S2
   prot_pool => prot_Q6C2S2  (cytoplasm)
   Genes: YALI0F05610g

249. usage_prot_Q6C2S7
   prot_pool => prot_Q6C2S7  (cytoplasm)
   Genes: YALI0F05500g

250. usage_prot_Q6C2T9
   prot_pool => prot_Q6C2T9  (cytoplasm)
   Genes: YALI0F05214g

251. usage_prot_Q6C2U0
   prot_pool => prot_Q6C2U0  (cytoplasm)
   Genes: YALI0F05192g

252. usage_prot_Q6C2U7
   prot_pool => prot_Q6C2U7  (cytoplasm)
   Genes: YALI0F05038g

253. usage_prot_Q6C2V6
   prot_pool => prot_Q6C2V6  (cytoplasm)
   Genes: YALI0F04774g

254. usage_prot_Q6C2W9
   prot_pool => prot_Q6C2W9  (cytoplasm)
   Genes: YALI0F04444g

255. usage_prot_Q6C2X2
   prot_pool => prot_Q6C2X2  (cytoplasm)
   Genes: YALI0F04378g

256. usage_prot_Q6C2Y0
   prot_pool => prot_Q6C2Y0  (cytoplasm)
   Genes: YALI0F04169g

257. usage_prot_Q6C2Y3
   prot_pool => prot_Q6C2Y3  (cytoplasm)
   Genes: YALI0F04103g

258. usage_prot_Q6C2Y4
   prot_pool => prot_Q6C2Y4  (cytoplasm)
   Genes: YALI0F04095g

259. usage_prot_Q6C2Y8
   prot_pool => prot_Q6C2Y8  (cytoplasm)
   Genes: YALI0F04015g

260. usage_prot_Q6C2Z8
   prot_pool => prot_Q6C2Z8  (cytoplasm)
   Genes: YALI0F03795g

261. usage_prot_Q6C300
   prot_pool => prot_Q6C300  (cytoplasm)
   Genes: YALI0F03751g

262. usage_prot_Q6C307
   prot_pool => prot_Q6C307  (cytoplasm)
   Genes: YALI0F03597g

263. usage_prot_Q6C309
   prot_pool => prot_Q6C309  (cytoplasm)
   Genes: YALI0F03567g

264. usage_prot_Q6C325
   prot_pool => prot_Q6C325  (cytoplasm)
   Genes: YALI0F03201g

265. usage_prot_Q6C326
   prot_pool => prot_Q6C326  (cytoplasm)
   Genes: YALI0F03179g

266. usage_prot_Q6C335
   prot_pool => prot_Q6C335  (cytoplasm)
   Genes: YALI0F02959g

267. usage_prot_Q6C336
   prot_pool => prot_Q6C336  (cytoplasm)
   Genes: YALI0F02937g

268. usage_prot_Q6C338
   prot_pool => prot_Q6C338  (cytoplasm)
   Genes: YALI0F02893g

269. usage_prot_Q6C340
   prot_pool => prot_Q6C340  (cytoplasm)
   Genes: YALI0F02849g

270. usage_prot_Q6C350
   prot_pool => prot_Q6C350  (cytoplasm)
   Genes: YALI0F02629g

271. usage_prot_Q6C354
   prot_pool => prot_Q6C354  (cytoplasm)
   Genes: YALI0F02497g

272. usage_prot_Q6C363
   prot_pool => prot_Q6C363  (cytoplasm)
   Genes: YALI0F02299g

273. usage_prot_Q6C387
   prot_pool => prot_Q6C387  (cytoplasm)
   Genes: YALI0F01771g

274. usage_prot_Q6C391
   prot_pool => prot_Q6C391  (cytoplasm)
   Genes: YALI0F01672g

275. usage_prot_Q6C399
   prot_pool => prot_Q6C399  (cytoplasm)
   Genes: YALI0F01496g

276. usage_prot_Q6C3A6
   prot_pool => prot_Q6C3A6  (cytoplasm)
   Genes: YALI0F01254g

277. usage_prot_Q6C3A8
   prot_pool => prot_Q6C3A8  (cytoplasm)
   Genes: YALI0F01210g

278. usage_prot_Q6C3B4
   prot_pool => prot_Q6C3B4  (cytoplasm)
   Genes: YALI0F01078g

279. usage_prot_Q6C3E0
   prot_pool => prot_Q6C3E0  (cytoplasm)
   Genes: YALI0F00506g

280. usage_prot_Q6C3E1
   prot_pool => prot_Q6C3E1  (cytoplasm)
   Genes: YALI0F00484g

281. usage_prot_Q6C3E2
   prot_pool => prot_Q6C3E2  (cytoplasm)
   Genes: YALI0F00462g

282. usage_prot_Q6C3E5
   prot_pool => prot_Q6C3E5  (cytoplasm)
   Genes: YALI0F00396g

283. usage_prot_Q6C3G2
   prot_pool => prot_Q6C3G2  (cytoplasm)
   Genes: YALI0E35156g

284. usage_prot_Q6C3H5
   prot_pool => prot_Q6C3H5  (cytoplasm)
   Genes: YALI0E34793g

285. usage_prot_Q6C3H7
   prot_pool => prot_Q6C3H7  (cytoplasm)
   Genes: YALI0E34749g

286. usage_prot_Q6C3I0
   prot_pool => prot_Q6C3I0  (cytoplasm)
   Genes: YALI0E34672g

287. usage_prot_Q6C3J7
   prot_pool => prot_Q6C3J7  (cytoplasm)
   Genes: YALI0E34265g

288. usage_prot_Q6C3K1
   prot_pool => prot_Q6C3K1  (cytoplasm)
   Genes: YALI0E34155g

289. usage_prot_Q6C3K2
   prot_pool => prot_Q6C3K2  (cytoplasm)
   Genes: YALI0E34133g

290. usage_prot_Q6C3K7
   prot_pool => prot_Q6C3K7  (cytoplasm)
   Genes: YALI0E34037g

291. usage_prot_Q6C3L0
   prot_pool => prot_Q6C3L0  (cytoplasm)
   Genes: YALI0E33957g

292. usage_prot_Q6C3L7
   prot_pool => prot_Q6C3L7  (cytoplasm)
   Genes: YALI0E33774g

293. usage_prot_Q6C3M8
   prot_pool => prot_Q6C3M8  (cytoplasm)
   Genes: YALI0E33517g

294. usage_prot_Q6C3M9
   prot_pool => prot_Q6C3M9  (cytoplasm)
   Genes: YALI0E33495g

295. usage_prot_Q6C3P7
   prot_pool => prot_Q6C3P7  (cytoplasm)
   Genes: YALI0E33143g

296. usage_prot_Q6C3P9
   prot_pool => prot_Q6C3P9  (cytoplasm)
   Genes: YALI0E33099g

297. usage_prot_Q6C3Q2
   prot_pool => prot_Q6C3Q2  (cytoplasm)
   Genes: YALI0E33033g

298. usage_prot_Q6C3R1
   prot_pool => prot_Q6C3R1  (cytoplasm)
   Genes: YALI0E32791g

299. usage_prot_Q6C3R2
   prot_pool => prot_Q6C3R2  (cytoplasm)
   Genes: YALI0E32769g

300. usage_prot_Q6C3S3
   prot_pool => prot_Q6C3S3  (cytoplasm)
   Genes: YALI0E32527g

301. usage_prot_Q6C3T1
   prot_pool => prot_Q6C3T1  (cytoplasm)
   Genes: YALI0E32351g

302. usage_prot_Q6C3U4
   prot_pool => prot_Q6C3U4  (cytoplasm)
   Genes: YALI0E32065g

303. usage_prot_Q6C3U6
   prot_pool => prot_Q6C3U6  (cytoplasm)
   Genes: YALI0E32035g

304. usage_prot_Q6C3X3
   prot_pool => prot_Q6C3X3  (cytoplasm)
   Genes: YALI0E31515g

305. usage_prot_Q6C3X5
   prot_pool => prot_Q6C3X5  (cytoplasm)
   Genes: YALI0E31471g

306. usage_prot_Q6C3Z3
   prot_pool => prot_Q6C3Z3  (cytoplasm)
   Genes: YALI0E31086g

307. usage_prot_Q6C3Z4
   prot_pool => prot_Q6C3Z4  (cytoplasm)
   Genes: YALI0E31064g

308. usage_prot_Q6C3Z7
   prot_pool => prot_Q6C3Z7  (cytoplasm)
   Genes: YALI0E31009g

309. usage_prot_Q6C3Z9
   prot_pool => prot_Q6C3Z9  (cytoplasm)
   Genes: YALI0E30965g

310. succinyl-CoA:acetate CoA transferase
   succinyl-CoA [mitochondrion] + acetate [mitochondrion] + 7.06877 prot_Q6C3Z9 [cytoplasm] => acetyl-CoA [mitochondrion] + succinate [mitochondrion]
   Genes: YALI0E30965g

311. succinyl-CoA:acetate CoA transferase (reversible)
   acetyl-CoA [mitochondrion] + succinate [mitochondrion] + 2.22111 prot_Q6C3Z9 [cytoplasm] => succinyl-CoA [mitochondrion] + acetate [mitochondrion]
   Genes: YALI0E30965g

312. usage_prot_Q6C416
   prot_pool => prot_Q6C416  (cytoplasm)
   Genes: YALI0E30591g

313. usage_prot_Q6C421
   prot_pool => prot_Q6C421  (cytoplasm)
   Genes: YALI0E30481g

314. usage_prot_Q6C433
   prot_pool => prot_Q6C433  (cytoplasm)
   Genes: YALI0E30129g

315. usage_prot_Q6C438
   prot_pool => prot_Q6C438  (cytoplasm)
   Genes: YALI0E29975g

316. usage_prot_Q6C450
   prot_pool => prot_Q6C450  (cytoplasm)
   Genes: YALI0E29667g

317. usage_prot_Q6C454
   prot_pool => prot_Q6C454  (cytoplasm)
   Genes: YALI0E29579g

318. usage_prot_Q6C473
   prot_pool => prot_Q6C473  (cytoplasm)
   Genes: YALI0E29161g

319. usage_prot_Q6C474
   prot_pool => prot_Q6C474  (cytoplasm)
   Genes: YALI0E29139g

320. usage_prot_Q6C482
   prot_pool => prot_Q6C482  (cytoplasm)
   Genes: YALI0E28963g

321. usage_prot_Q6C490
   prot_pool => prot_Q6C490  (cytoplasm)
   Genes: YALI0E28787g

322. usage_prot_Q6C4A4
   prot_pool => prot_Q6C4A4  (cytoplasm)
   Genes: YALI0E28468g

323. usage_prot_Q6C4B5
   prot_pool => prot_Q6C4B5  (cytoplasm)
   Genes: YALI0E28237g

324. usage_prot_Q6C4B9
   prot_pool => prot_Q6C4B9  (cytoplasm)
   Genes: YALI0E28153g

325. usage_prot_Q6C4C6
   prot_pool => prot_Q6C4C6  (cytoplasm)
   Genes: YALI0E27874g

326. usage_prot_Q6C4E9
   prot_pool => prot_Q6C4E9  (cytoplasm)
   Genes: YALI0E27346g

327. usage_prot_Q6C4F1
   prot_pool => prot_Q6C4F1  (cytoplasm)
   Genes: YALI0E27291g

328. usage_prot_Q6C4F3
   prot_pool => prot_Q6C4F3  (cytoplasm)
   Genes: YALI0E27247g